One subsystem of HOT1A3_DRAM_genome_annotated_KO_2023_05_03_10_00_30_nogap_model_SEED_model (wosnat/HOT1A3-model), a genome-scale metabolic model of an organism or community that the file does not name: 7 reactions and 5 genes.
The model file names no subsystems; reactions are grouped by the subsystem or pathway that their identifiers have in BiGG, VMH, KEGG or MetaCyc, so a group may be only a fragment of its pathway.

- H2O + (2E)-5-Methylhexa-2,4-dienoyl-CoA ⇌ 3-Hydroxy-5-methylhex-4-enoyl-CoA in the cytosol_0. 3-hydroxy-5-methylhex-4-enoyl-CoA hydro-lyase (EC 4.2.1.-, 4.2.1.17), encoded by ACZ81_RS06160 or ACZ81_RS02650.
- NAD + 3-Hydroxy-5-methylhex-4-enoyl-CoA ⇌ NADH + H+ + 5-Methyl-3-oxo-4-hexenoyl-CoA in the cytosol_0. 3-hydroxy-5-methylhex-4-enoyl-CoA:NAD+ oxidoreductase (EC 1.1.1.35), encoded by ACZ81_RS06160 or ACZ81_RS02650.
- CoA + 5-Methyl-3-oxo-4-hexenoyl-CoA ⇌ Acetyl-CoA + H+ + Dimethylacryloyl-CoA in the cytosol_0. 3-methylcrotonyl-CoA:acetyl-CoA C-acyltransferase (EC 2.3.1.-, 2.3.1.16), encoded by ACZ81_RS02645.
- CoA + 7-Methyl-3-oxo-6-octenoyl-CoA ⇌ Acetyl-CoA + 5-Methylhex-4-enoyl-CoA in the cytosol_0. 7-methyl-3-oxo-6-octenoyl-CoA:acetyl-CoA C-acyltransferase (EC 2.3.1.-, 2.3.1.16), encoded by ACZ81_RS02645.
- NADP + Nerol ⇌ NADPH + H+ + Neral in the cytosol_0. rxn07872 (EC 1.1.1.183), encoded by ACZ81_RS07295.
- 3-Hydroxy-3-(4-methylpent-3-en-1-yl)glutaryl-CoA ⇌ Acetate + 7-Methyl-3-oxo-6-octenoyl-CoA in the cytosol_0. 3 hydroxy 3 4 methylpent 3 en 1 ylglutaryl CoA acetate lyase 7 methyl 3 oxooct 6 enoyl CoA forming (EC 4.1.3.26, 4.1.3.4), encoded by ACZ81_RS08250.
- NADP + Geraniol ⇌ NADPH + H+ + Geranial in the cytosol_0. geraniol:NADP+ oxidoreductase (EC 1.1.1.183), encoded by ACZ81_RS07295.

Subsystem: Geraniol degradation